SRR9206183.asm1 (Gibbons-Lab/2021_microbiome_course_data): Purine and Pyrimidine Biosynthesis
Organism: an organism or community that the file does not name
28 reactions and 30 genes.
The model file names no subsystems; reactions are grouped by the subsystem or pathway that their identifiers have in BiGG, VMH, KEGG or MetaCyc, so a group may be only a fragment of its pathway.

- L-Aspartate + GTP + IMP → N6-(1,2-Dicarboxyethyl)-AMP + GDP + 2 H+ + Phosphate in the cytosol. Adenylosuccinate synthase (EC 6.3.4.4), encoded by k141_34_19. Rhea 15753, 15754; KEGG R01135; MetaNetX MNXR95495.
- N6-(1,2-Dicarboxyethyl)-AMP ⇌ AMP + Fumarate in the cytosol. Adenylsuccinate lyase (EC 4.3.2.2), encoded by k141_49_39. Rhea 16853, 16854; KEGG R01083; MetaNetX MNXR95493.
- (S)-2-[5-Amino-1-(5-phospho-D-ribosyl)imidazole-4-carboxamido]succinate ⇌ 5-Amino-1-(5-Phospho-D-ribosyl)imidazole-4-carboxamide + Fumarate in the cytosol. Adenylosuccinate lyase (EC 4.3.2.2), encoded by k141_49_39. Rhea 23920, 23921; KEGG R04559; MetaNetX MNXR108966.
- 10-Formyltetrahydrofolate + 5-Amino-1-(5-Phospho-D-ribosyl)imidazole-4-carboxamide ⇌ 5-Formamido-1-(5-phospho-D-ribosyl)imidazole-4-carboxamide + 5,6,7,8-Tetrahydrofolate in the cytosol. Phosphoribosylaminoimidazolecarboxamide formyltransferase (EC 2.1.2.3), encoded by k141_30_32 or k141_81_13. Rhea 22192, 22193; KEGG R04560; MetaNetX MNXR95639.
- H2O + IMP ⇌ 5-Formamido-1-(5-phospho-D-ribosyl)imidazole-4-carboxamide in the cytosol. IMP cyclohydrolase (EC 2.1.2.3, 3.5.4.10), encoded by k141_30_32 or k141_81_13. Rhea 18445, 18446; KEGG R01127; MetaNetX MNXR100783.
- 10-Formyltetrahydrofolate + N1-(5-Phospho-D-ribosyl)glycinamide ⇌ N2-Formyl-N1-(5-phospho-D-ribosyl)glycinamide + H+ + 5,6,7,8-Tetrahydrofolate in the cytosol. Phosphoribosylglycinamide formyltransferase (EC 2.1.2.2), encoded by k141_109_55 or k141_33_25 or k141_41_15 or k141_84_63. Rhea 15053, 15054; KEGG R04325; MetaNetX MNXR99623.
- ATP + N2-Formyl-N1-(5-phospho-D-ribosyl)glycinamide + L-Glutamine + H2O → ADP + 2-(Formamido)-N1-(5-phospho-D-ribosyl)acetamidine + L-Glutamate + 2 H+ + Phosphate in the cytosol. Phosphoribosylformylglycinamidine synthase (EC 6.3.5.3), encoded by k141_143_13. Rhea 17129, 17130; MetaNetX MNXR138721.
- ATP + 2-(Formamido)-N1-(5-phospho-D-ribosyl)acetamidine → ADP + 5-amino-1-(5-phospho-D-ribosyl)imidazole + H+ + Phosphate in the cytosol. Phosphoribosylaminoimidazole synthase (EC 6.3.3.1), encoded by k141_41_15. Rhea 23032, 23033; MetaNetX MNXR138720.
- 5-amino-1-(5-phospho-D-ribosyl)imidazole + ATP + Bicarbonate → 5-phosphoribosyl-5-carboxyaminoimidazole + ADP + H+ + Phosphate in the cytosol. Phosphoribosylaminoimidazole carboxylase (EC 6.3.4.18), encoded by k141_29_3 or k141_84_63. Rhea 19317, 19318; MetaNetX MNXR95644.
- 5-amino-1-(5-phospho-D-ribosyl)imidazole-4-carboxylate ⇌ 5-phosphoribosyl-5-carboxyaminoimidazole in the cytosol. Phosphoribosylaminoimidazole carboxylase (mutase rxn) (EC 5.4.99.18), encoded by k141_29_3. Rhea 13193, 13194; KEGG R07405; MetaNetX MNXR95645.
- (S)-Dihydroorotate + Fumarate → Orotate + Succinate in the cytosol. Fumarate dependent DHORD (EC 1.3.98.1), encoded by k141_60_27 or k141_72_124 or k141_72_28. Rhea 30059, 30060; KEGG R01867; MetaNetX MNXR97425.
- Orotidine 5'-phosphate + Diphosphate ⇌ Orotate + 5-Phospho-alpha-D-ribose 1-diphosphate in the cytosol. Orotate phosphoribosyltransferase (EC 2.4.2.10), encoded by k141_145_21. Rhea 10380, 10381; KEGG R01870; MetaNetX MNXR102231.
- L-Glutamine + H2O + 5-Phospho-alpha-D-ribose 1-diphosphate → L-Glutamate + Diphosphate + 5-Phospho-beta-D-ribosylamine in the cytosol. Glutamine phosphoribosyldiphosphate amidotransferase (EC 2.4.2.14), encoded by k141_23_4 or k141_87_20. Rhea 14905, 14906; KEGG R01072; MetaNetX MNXR100287.
- ATP + Glycine + 5-Phospho-beta-D-ribosylamine ⇌ ADP + N1-(5-Phospho-D-ribosyl)glycinamide + H+ + Phosphate in the cytosol. Phosphoribosylglycinamide synthase (EC 6.3.4.13), encoded by k141_41_15. KEGG R04144; MetaNetX MNXR103139.
- ATP + Formate + N1-(5-Phospho-D-ribosyl)glycinamide → ADP + N2-Formyl-N1-(5-phospho-D-ribosyl)glycinamide + H+ + Phosphate in the cytosol. GAR transformylase-T (EC 2.1.2.-), encoded by k141_109_55 or k141_84_63. Rhea 24829, 24830; KEGG R06974; MetaNetX MNXR100042.
- L-Aspartate + Carbamoyl phosphate → N-Carbamoyl-L-aspartate + H+ + Phosphate in the cytosol. Aspartate carbamoyltransferase (EC 2.1.3.2), encoded by k141_84_100 or k141_87_22. Rhea 20013, 20014; KEGG R01397; MetaNetX MNXR96080.
- (S)-Dihydroorotate + H2O ⇌ N-Carbamoyl-L-aspartate + H+ in the cytosol. Dihydroorotase (EC 3.5.2.3), encoded by k141_111_27 or k141_84_34 or k141_87_22. Rhea 24296, 24297; KEGG R01993; MetaNetX MNXR97428.
- ATP + L-Glutamine + H2O + UTP → ADP + CTP + L-Glutamate + 2 H+ + Phosphate in the cytosol. CTP synthase (glutamine) (EC 6.3.4.2), encoded by k141_87_66. Rhea 26426, 26427; KEGG R00573; MetaNetX MNXR96945.
- (S)-Dihydroorotate + Ubiquinone-8 → Orotate + Ubiquinol-8 in the cytosol. Dihydoorotic acid dehydrogenase (quinone8), encoded by k141_72_28 or (k141_60_27 and k141_72_125) or (k141_72_124 and k141_72_125). Rhea 28687, 28688; MetaNetX MNXR97418.
- (S)-Dihydroorotate + Menaquinone 8 → Menaquinol 8 + Orotate in the cytosol. Dihydroorotic acid (menaquinone-8), encoded by k141_72_28 or (k141_72_124 and k141_72_125). Rhea 29199, 29200; MetaNetX MNXR97421.
- (S)-Dihydroorotate + O2 → Hydrogen peroxide + Orotate in the cytosol. Dihydoorotic acid dehydrogenase  irreversible (EC 1.3.99.11), encoded by k141_60_27 or k141_72_124 or k141_72_28 or (k141_72_124 and k141_72_125). Rhea 15441, 15442; MetaNetX MNXR97426.
- H2O + IMP + NAD+ → H+ + NADH + Xanthosine 5'-phosphate in the cytosol. IMP dehydrogenase (EC 1.1.1.205), encoded by k141_49_14. Rhea 11708, 11709; KEGG R01130; MetaNetX MNXR100830.
- ATP + Ammonium + Xanthosine 5'-phosphate → AMP + GMP + 2 H+ + Diphosphate in the cytosol. GMP synthase (EC 6.3.5.2), encoded by k141_20_72 or k141_57_7. Rhea 18301, 18302; KEGG R01230; MetaNetX MNXR100383.
- DATP + GMP ⇌ DADP + GDP in the cytosol. Guanylate kinase  GMPdATP (EC 2.7.4.8), encoded by k141_153_126. MetaNetX MNXR100145.
- ATP + L-Glutamine + H2O + Xanthosine 5'-phosphate → AMP + L-Glutamate + GMP + 2 H+ + Diphosphate in the cytosol. GMP synthase (EC 6.3.5.2), encoded by k141_20_72 or k141_57_7. Rhea 11680, 11681; KEGG R01231; MetaNetX MNXR100384.
- H+ + Orotidine 5'-phosphate → CO2 + UMP in the cytosol. Orotidine-5'-phosphate decarboxylase (EC 4.1.1.23), no gene assigned. Rhea 11596, 11597; KEGG R00965; MetaNetX MNXR102190.
- 5-amino-1-(5-phospho-D-ribosyl)imidazole-4-carboxylate + L-Aspartate + ATP → (S)-2-[5-Amino-1-(5-phospho-D-ribosyl)imidazole-4-carboxamido]succinate + ADP + H+ + Phosphate in the cytosol. Phosphoribosylaminoimidazolesuccinocarboxamide synthase (EC 6.3.2.6), encoded by k141_20_121. Rhea 22628, 22629; KEGG R04591; MetaNetX MNXR108987.
- Alpha-D-Ribose 5-phosphate + Uracil ⇌ H2O + Pseudouridine 5 phosphate in the cytosol. YUMP synthetase, encoded by k141_41_56 or (k141_145_40 and k141_49_40). MetaNetX MNXR103310.

Genes: k141_49_39, k141_34_19, k141_30_32, k141_81_13, k141_29_3, k141_84_63, k141_84_100, k141_87_22, k141_87_66, k141_72_28, k141_60_27, k141_72_125, k141_72_124, k141_111_27, k141_84_34, k141_109_55, k141_33_25, k141_41_15, k141_153_126, k141_23_4, k141_87_20, k141_20_72, k141_57_7, k141_49_14, k141_145_21, k141_20_121, k141_143_13, k141_41_56, k141_145_40, k141_49_40